EMBL GEMs Desulfotomaculum guttoideum DSM 4024: Glycerophospholipid metabolism
Organism: Desulfotomaculum guttoideum DSM 4024
98 reactions and 16 genes.
The model file names no subsystems; reactions are grouped by the subsystem or pathway that their identifiers have in BiGG, VMH, KEGG or MetaCyc, so a group may be only a fragment of its pathway.

- 2-Acyl-sn-glycero-3-phosphoethanolamine (n-C12:0) + ATP + Dodecanoate (n-C12:0) => AMP + Phosphatidylethanolamine (didodecanoyl, n-C12:0) + Diphosphate in the cytosol. 2-acyl-glycerophospho-ethanolamine acyltransferase (n-C12:0), no gene assigned.
- 2-Acyl-sn-glycero-3-phosphoethanolamine (n-C14:1) + ATP + Tetradecenoate (n-C14:1) => AMP + Phosphatidylethanolamine (ditetradec-7-enoyl, n-C14:1) + Diphosphate in the cytosol. 2-acyl-glycerophospho-ethanolamine acyltransferase (n-C14:1), no gene assigned.
- 2-Acyl-sn-glycero-3-phosphoethanolamine (n-C16:1) + ATP + Hexadecenoate (n-C16:1) => AMP + Phosphatidylethanolamine (dihexadec-9enoyl, n-C16:1) + Diphosphate in the cytosol. 2-acyl-glycerophospho-ethanolamine acyltransferase (n-C16:1), no gene assigned.
- 2-Acyl-sn-glycero-3-phosphoglycerol (n-C16:1) + ATP + Hexadecenoate (n-C16:1) => AMP + Phosphatidylglycerol (dihexadec-9-enoyl, n-C16:1) + Diphosphate in the cytosol. 2-acyl-glycerophospho-glycerol acyltransferase (n-C16:1), no gene assigned.
- H+ + Myristoyl-ACP (n-C14:0ACP) + Phosphate => Acyl carrier protein + Tetradecanoyl-phosphate (n-C14:0) in the cytosol. Acyl-(acyl carrier protein):phosphate acyltransferase (C14:0), no gene assigned.
- Glycerol 3-phosphate + Tetradecanoyl-phosphate (n-C14:0) => 1-tetradecanoyl-sn-glycerol 3-phosphate + H+ + Phosphate in the cytosol. Acyl-phosphate:glycerol-3-phosphate acyltransferase (C14:0), encoded by WP_025233198.1.
- 1-tetradecanoyl-sn-glycerol 3-phosphate + Myristoyl-ACP (n-C14:0ACP) => Acyl carrier protein + 1,2-ditetradecanoyl-sn-glycerol 3-phosphate in the cytosol. 1-tetradecanoyl-sn-glycerol 3-phosphate O-acyltransferase (n-C14:0) (EC 2.3.1.51), encoded by WP_092240630.1 or WP_092241481.1.
- CTP + H+ + 1,2-ditetradecanoyl-sn-glycerol 3-phosphate => CDP-1,2-ditetradecanoylglycerol + Diphosphate in the cytosol. CDP-diacylglycerol synthetase (n-C14:0) (EC 2.7.7.41), encoded by WP_025232851.1 or WP_092244597.1.
- CDP-1,2-ditetradecanoylglycerol + Glycerol 3-phosphate => CMP + H+ + Phosphatidylglycerophosphate (ditetradecanoyl, n-C14:0) in the cytosol. Phosphatidylglycerol synthase (n-C14:0), encoded by WP_092241377.1 or WP_092249516.1.
- H2O + Tetradecanoyl-phosphate (n-C14:0) => 2 H+ + Phosphate + Tetradecanoate (n-C14:0) in the cytosol. Acylphosphatase (C14:0), encoded by WP_025232866.1.
- 2-Acyl-sn-glycero-3-phosphoethanolamine (n-C14:0) + ATP + Tetradecanoate (n-C14:0) => AMP + Phosphatidylethanolamine (ditetradecanoyl, n-C14:0) + Diphosphate in the cytosol. 2-acyl-glycerophospho-ethanolamine acyltransferase (n-C14:0), no gene assigned.
- 2-Acyl-sn-glycero-3-phosphoglycerol (n-C14:0) + ATP + Tetradecanoate (n-C14:0) => AMP + Phosphatidylglycerol (ditetradecanoyl, n-C14:0) + Diphosphate in the cytosol. 2-acyl-glycerophospho-glycerol acyltransferase (n-C14:0), no gene assigned.
- H+ + Phosphate + Cis-tetradec-7-enoyl-[acyl-carrier protein] (n-C14:1) => Acyl carrier protein + Tetradecanoyl-phosphate (n-C14:1) in the cytosol. Acyl-(acyl carrier protein):phosphate acyltransferase (C14:1), no gene assigned.
- Glycerol 3-phosphate + Tetradecanoyl-phosphate (n-C14:1) => 1-tetradec-7-enoyl-sn-glycerol 3-phosphate + H+ + Phosphate in the cytosol. Acyl-phosphate:glycerol-3-phosphate acyltransferase (C14:1), encoded by WP_025233198.1.
- 1-tetradec-7-enoyl-sn-glycerol 3-phosphate + Cis-tetradec-7-enoyl-[acyl-carrier protein] (n-C14:1) => Acyl carrier protein + 1,2-ditetradec-7-enoyl-sn-glycerol 3-phosphate in the cytosol. 1-tetradec-7-enoyl-sn-glycerol 3-phosphate O-acyltransferase (n-C14:1) (EC 2.3.1.51), encoded by WP_092241481.1.
- CTP + H+ + 1,2-ditetradec-7-enoyl-sn-glycerol 3-phosphate => CDP-1,2-ditetradec-7-enoylglycerol + Diphosphate in the cytosol. CDP-diacylglycerol synthetase (n-C14:1) (EC 2.7.7.41), encoded by WP_025232851.1.
- CDP-1,2-ditetradec-7-enoylglycerol + H2O => CMP + 2 H+ + 1,2-ditetradec-7-enoyl-sn-glycerol 3-phosphate in the cytosol. CDP-Diacylglycerol pyrophostatase (n-C14:1) (EC 3.6.1.26), no gene assigned.
- H+ + Cis-octadec-11-enoyl-[acyl-carrier protein] (n-C18:1) + Phosphate => Acyl carrier protein + Octadecanoyl-phosphate (n-C18:1) in the cytosol. Acyl-(acyl carrier protein):phosphate acyltransferase (C18:1), no gene assigned.
- Glycerol 3-phosphate + Octadecanoyl-phosphate (n-C18:1) => 1-octadec-11-enoyl-sn-glycerol 3-phosphate + H+ + Phosphate in the cytosol. Acyl-phosphate:glycerol-3-phosphate acyltransferase (C18:1), encoded by WP_025233198.1.
- 1-octadec-11-enoyl-sn-glycerol 3-phosphate + Cis-octadec-11-enoyl-[acyl-carrier protein] (n-C18:1) => Acyl carrier protein + 1,2-dioctadec-11-enoyl-sn-glycerol 3-phosphate in the cytosol. 1-octadec-7-enoyl-sn-glycerol 3-phosphate O-acyltransferase (n-C18:1) (EC 2.3.1.51), encoded by WP_092240630.1 or WP_092241481.1.
- CTP + H+ + 1,2-dioctadec-11-enoyl-sn-glycerol 3-phosphate => CDP-1,2-dioctadec-11-enoylglycerol + Diphosphate in the cytosol. CDP-diacylglycerol synthetase (n-C18:1) (EC 2.7.7.41), encoded by WP_025232851.1 or WP_092244597.1.
- CDP-1,2-dioctadec-11-enoylglycerol + Glycerol 3-phosphate => CMP + H+ + Phosphatidylglycerophosphate (dioctadec-11-enoyl, n-C18:1) in the cytosol. Phosphatidylglycerol synthase (n-C18:1) (EC 2.7.8.5), encoded by WP_092241377.1 or WP_092249516.1.
- H2O + Octadecanoyl-phosphate (n-C18:1) => 2 H+ + Octadecenoate (n-C18:1) + Phosphate in the cytosol. Acylphosphatase (C18:1), encoded by WP_025232866.1.
- 2-Acyl-sn-glycero-3-phosphoethanolamine (n-C18:1) + ATP + Octadecenoate (n-C18:1) => AMP + Phosphatidylethanolamine (dioctadec-11-enoyl, n-C18:1) + Diphosphate in the cytosol. 2-acyl-glycerophospho-ethanolamine acyltransferase (n-C18:1), no gene assigned.
- 2-Acyl-sn-glycero-3-phosphoglycerol (n-C18:1) + ATP + Octadecenoate (n-C18:1) => AMP + Phosphatidylglycerol (dioctadec-11-enoyl, n-C18:1) + Diphosphate in the cytosol. 2-acyl-glycerophospho-glycerol acyltransferase (n-C18:1), no gene assigned.
- Acetol + H+ + NADH => (R)-Propane-1,2-diol + NAD+ in the cytosol. Aldose reductase (acetol), encoded by WP_092242302.1.
- 1,2-Diacyl-sn-glycerol (didodecanoyl, n-C12:0) + ATP => ADP + H+ + 1,2-didodecanoyl-sn-glycerol 3-phosphate in the cytosol. Diacylglycerol kinase (n-C12:0), no gene assigned.
- CTP + H+ + 1,2-didodecanoyl-sn-glycerol 3-phosphate => CDP-1,2-didodecanoylglycerol + Diphosphate in the cytosol. CDP-diacylglycerol synthetase (n-C12:0) (EC 2.7.7.41), encoded by WP_025232851.1 or WP_092244597.1.
- CDP-1,2-didodecanoylglycerol + Glycerol 3-phosphate => CMP + H+ + Phosphatidylglycerophosphate (didodecanoyl, n-C12:0) in the cytosol. Phosphatidylglycerol synthase (n-C12:0) (EC 2.7.8.5), encoded by WP_092241377.1 or WP_092249516.1.
- H2O + Phosphatidylglycerophosphate (didodecanoyl, n-C12:0) => Phosphatidylglycerol (didodecanoyl, n-C12:0) + Phosphate in the cytosol. Phosphatidylglycerol phosphate phosphatase (n-C14:0) (EC 3.1.3.27), no gene assigned.
- 1,2-Diacyl-sn-glycerol (dihexadecanoyl, n-C16:0) + ATP => ADP + H+ + 1,2-dihexadecanoyl-sn-glycerol 3-phosphate in the cytosol. Diacylglycerol kinase (n-C16:0) (EC 2.7.1.107), no gene assigned.
- CTP + H+ + 1,2-dihexadecanoyl-sn-glycerol 3-phosphate => CDP-1,2-dihexadecanoylglycerol + Diphosphate in the cytosol. CDP-diacylglycerol synthetase (n-C16:0) (EC 2.7.7.41), encoded by WP_025232851.1 or WP_092244597.1.
- CDP-1,2-dihexadecanoylglycerol + Glycerol 3-phosphate => CMP + H+ + Phosphatidylglycerophosphate (dihexadecanoyl, n-C16:0) in the cytosol. Phosphatidylglycerol synthase (n-C16:0) (EC 2.7.8.5), encoded by WP_092241377.1 or WP_092249516.1.
- CDP-1,2-dihexadecanoylglycerol + L-Serine => CMP + H+ + Phosphatidylserine (dihexadecanoyl, n-C16:0) in the cytosol. Phosphatidylserine syntase (n-C16:0) (EC 2.7.8.8), no gene assigned.
- H+ + Phosphatidylserine (dihexadecanoyl, n-C16:0) => CO2 + Phosphatidylethanolamine (dihexadecanoyl, n-C16:0) in the cytosol. Phosphatidylserine decarboxylase (n-C16:0) (EC 4.1.1.65), no gene assigned.
- 1,2-Diacyl-sn-glycerol (dioctadecanoyl, n-C18:0) + ATP => ADP + H+ + 1,2-dioctadecanoyl-sn-glycerol 3-phosphate in the cytosol. Diacylglycerol kinase (n-C18:0), no gene assigned.
- CTP + H+ + 1,2-dioctadecanoyl-sn-glycerol 3-phosphate => CDP-1,2-dioctadecanoylglycerol + Diphosphate in the cytosol. CDP-diacylglycerol synthetase (n-C18:0) (EC 2.7.7.41), encoded by WP_025232851.1 or WP_092244597.1.
- CDP-1,2-dioctadecanoylglycerol + Glycerol 3-phosphate => CMP + H+ + Phosphatidylglycerophosphate (dioctadecanoyl, n-C18:0) in the cytosol. Phosphatidylglycerol synthase (n-C18:0) (EC 2.7.8.5), encoded by WP_092241377.1 or WP_092249516.1.
- CDP-1,2-dioctadecanoylglycerol + L-Serine => CMP + H+ + Phosphatidylserine (dioctadecanoyl, n-C18:0) in the cytosol. Phosphatidylserine syntase (n-C18:0) (EC 2.7.8.8), no gene assigned.
- H+ + Phosphatidylserine (dioctadecanoyl, n-C18:0) => CO2 + Phosphatidylethanolamine (dioctadecanoyl, n-C18:0) in the cytosol. Phosphatidylserine decarboxylase (n-C18:0) (EC 4.1.1.65), no gene assigned.
- Sn-Glycero-3-phospho-1-inositol + H2O => Glycerol 3-phosphate + H+ + Myo-Inositol in the cytosol. Glycerophosphodiester phosphodiesterase (Glycerophosphoinositol) (EC 3.1.4.44), encoded by WP_092241990.1.
- Dodecanoyl-ACP (n-C12:0ACP) + Glycerol 3-phosphate => 1-dodecanoyl-sn-glycerol 3-phosphate + Acyl carrier protein in the cytosol. Glycerol-3-phosphate acyltransferase (C12:0) (EC 2.3.1.15), encoded by WP_092249433.1.
- 1-dodecanoyl-sn-glycerol 3-phosphate + Dodecanoyl-ACP (n-C12:0ACP) => Acyl carrier protein + 1,2-didodecanoyl-sn-glycerol 3-phosphate in the cytosol. 1-tetradecanoyl-sn-glycerol 3-phosphate O-acyltransferase (n-C12:0) (EC 2.3.1.51), encoded by WP_092240630.1 or WP_092241481.1.
- Glycerol 3-phosphate + Myristoyl-ACP (n-C14:0ACP) => 1-tetradecanoyl-sn-glycerol 3-phosphate + Acyl carrier protein in the cytosol. Glycerol-3-phosphate acyltransferase (C14:0) (EC 2.3.1.15), encoded by WP_092249433.1.
- Glycerol 3-phosphate + Palmitoyl-ACP (n-C16:0ACP) => 1-hexadecanoyl-sn-glycerol 3-phosphate + Acyl carrier protein in the cytosol. Glycerol-3-phosphate acyltransferase (C16:0) (EC 2.3.1.15), encoded by WP_092249433.1.
- 1-hexadecanoyl-sn-glycerol 3-phosphate + Palmitoyl-ACP (n-C16:0ACP) => Acyl carrier protein + 1,2-dihexadecanoyl-sn-glycerol 3-phosphate in the cytosol. 1-hexadecanoyl-sn-glycerol 3-phosphate O-acyltransferase (n-C16:0) (EC 2.3.1.51), encoded by WP_092240630.1 or WP_092241481.1.
- Glycerol 3-phosphate + Cis-hexadec-9-enoyl-[acyl-carrier protein] (n-C16:1) => 1-hexadec-9-enoyl-sn-glycerol 3-phosphate + Acyl carrier protein in the cytosol. Glycerol-3-phosphate acyltransferase (C16:1) (EC 2.3.1.15), encoded by WP_092249433.1.
- 1-hexadec-9-enoyl-sn-glycerol 3-phosphate + Cis-hexadec-9-enoyl-[acyl-carrier protein] (n-C16:1) => Acyl carrier protein + 1,2-dihexadec-9-enoyl-sn-glycerol 3-phosphate in the cytosol. 1-hexadec-7-enoyl-sn-glycerol 3-phosphate O-acyltransferase (n-C16:1) (EC 2.3.1.51), encoded by WP_092240630.1 or WP_092241481.1.
- CTP + H+ + 1,2-dihexadec-9-enoyl-sn-glycerol 3-phosphate => CDP-1,2-dihexadec-9-enoylglycerol + Diphosphate in the cytosol. CDP-diacylglycerol synthetase (n-C16:1) (EC 2.7.7.41), encoded by WP_025232851.1 or WP_092244597.1.
- CDP-1,2-dihexadec-9-enoylglycerol + Glycerol 3-phosphate => CMP + H+ + Phosphatidylglycerophosphate (dihexadec-9-enoyl, n-C16:1) in the cytosol. Phosphatidylglycerol synthase (n-C16:1) (EC 2.7.8.5), encoded by WP_092241377.1 or WP_092249516.1.
- Glycerol 3-phosphate + Octadecanoyl-ACP (n-C18:0ACP) => 1-octadecanoyl-sn-glycerol 3-phosphate + Acyl carrier protein in the cytosol. Glycerol-3-phosphate acyltransferase (C18:0) (EC 2.3.1.15), encoded by WP_092249433.1.
- 1-octadecanoyl-sn-glycerol 3-phosphate + Octadecanoyl-ACP (n-C18:0ACP) => Acyl carrier protein + 1,2-dioctadecanoyl-sn-glycerol 3-phosphate in the cytosol. 1-octadecanoyl-sn-glycerol 3-phosphate O-acyltransferase (n-C18:0) (EC 2.3.1.51), encoded by WP_092240630.1 or WP_092241481.1.
- Glycerol 3-phosphate + Cis-octadec-11-enoyl-[acyl-carrier protein] (n-C18:1) => 1-octadec-11-enoyl-sn-glycerol 3-phosphate + Acyl carrier protein in the cytosol. Glycerol-3-phosphate acyltransferase (C18:1) (EC 2.3.1.15), encoded by WP_092249433.1.
- Glycerol 3-phosphate + NAD+ <=> Dihydroxyacetone phosphate + H+ + NADH in the cytosol. Glycerol-3-phosphate dehydrogenase (NAD) (EC 1.1.1.94), encoded by WP_092248903.1 or WP_092250000.1.
- 2-tetradecanoyl-sn-glycerol 3-phosphate + H2O => Glycerol 3-phosphate + 2 H+ + Tetradecanoate (n-C14:0) in the cytosol. Lysophospholipase L2 (2-acylglycerophosphotidate, n-C14:0) (EC 3.1.1.5), no gene assigned.
- 2-octadec-11-enoyl-sn-glycerol 3-phosphate + H2O => Glycerol 3-phosphate + 2 H+ + Octadecenoate (n-C18:1) in the cytosol. Lysophospholipase L2 (2-acylglycerophosphotidate, n-C18:1), no gene assigned.
- 2-Acyl-sn-glycero-3-phosphoethanolamine (n-C16:0) + H2O => Sn-Glycero-3-phosphoethanolamine + H+ + Hexadecanoate (n-C16:0) in the cytosol. Lysophospholipase L2 (2-acylglycerophosphoethanolamine, n-C16:0) (EC 3.1.1.5), encoded by WP_092241783.1.
- Sn-Glycero-3-phosphoethanolamine + H2O => Ethanolamine + Glycerol 3-phosphate + H+ in the cytosol. Glycerophosphodiester phosphodiesterase (Glycerophosphoethanolamine) (EC 3.1.4.46), encoded by WP_092241958.1 or WP_092241990.1 or WP_092243299.1.
- 2-Acyl-sn-glycero-3-phosphoglycerol (n-C16:0) + ATP + Hexadecanoate (n-C16:0) => AMP + Phosphatidylglycerol (dihexadecanoyl, n-C16:0) + Diphosphate in the cytosol. 2-acyl-glycerophospho-glycerol acyltransferase (n-C16:0), no gene assigned.
- 2-Acyl-sn-glycero-3-phosphoethanolamine (n-C18:0) + H2O => Sn-Glycero-3-phosphoethanolamine + H+ + Octadecanoate (n-C18:0) in the cytosol. Lysophospholipase L2 (2-acylglycerophosphoethanolamine, n-C18:0) (EC 3.1.1.5), encoded by WP_092241783.1.
- 2-Acyl-sn-glycero-3-phosphoglycerol (n-C18:0) + ATP + Octadecanoate (n-C18:0) => AMP + Phosphatidylglycerol (dioctadecanoyl, n-C18:0) + Diphosphate in the cytosol. 2-acyl-glycerophospho-glycerol acyltransferase (n-C18:0), no gene assigned.
- 2-Acyl-sn-glycero-3-phosphoglycerol (n-C14:0) + H2O => Glycerophosphoglycerol + H+ + Tetradecanoate (n-C14:0) in the cytosol. Lysophospholipase L2 (2-acylglycerophosphoglycerol, n-C14:0), no gene assigned.
- Glycerophosphoglycerol + H2O => Glycerol + Glycerol 3-phosphate + H+ in the cytosol. Glycerophosphodiester phosphodiesterase (Glycerophosphoglycerol) (EC 3.1.4.46), encoded by WP_092241958.1 or WP_092241990.1.
- 2-Acyl-sn-glycero-3-phosphoglycerol (n-C18:0) + H2O => Glycerophosphoglycerol + H+ + Octadecanoate (n-C18:0) in the cytosol. Lysophospholipase L2 (2-acylglycerophosphoglycerol, n-C18:0), no gene assigned.
- 2-Acyl-sn-glycero-3-phosphoglycerol (n-C18:1) + H2O => Glycerophosphoglycerol + H+ + Octadecenoate (n-C18:1) in the cytosol. Lysophospholipase L2 (2-acylglycerophosphoglycerol, n-C18:1), no gene assigned.
- H2O + 1,2-dihexadecanoyl-sn-glycerol 3-phosphate => 1,2-Diacyl-sn-glycerol (dihexadecanoyl, n-C16:0) + Phosphate in the periplasm. Phosphatidate phosphatase (periplasmic, n-C16:0) (EC 3.1.3.4), no gene assigned.
- H2O + 1,2-dioctadecanoyl-sn-glycerol 3-phosphate => 1,2-Diacyl-sn-glycerol (dioctadecanoyl, n-C18:0) + Phosphate in the periplasm. Phosphatidate phosphatase (periplasmic, n-C18:0), no gene assigned.
- H2O + Phosphatidylglycerophosphate (didodecanoyl, n-C12:0) => Phosphatidylglycerol (didodecanoyl, n-C12:0) + Phosphate in the periplasm. Phosphatidylglycerol phosphate phosphatase (periplasm, n-C14:0) (EC 3.1.3.27), no gene assigned.
- 2 Phosphatidylglycerol (didodecanoyl, n-C12:0) <=> Cardiolipin (tetradodecanoyl, n-C12:0) + Glycerol in the periplasm. Cardiolipin synthase (periplasmic, n-C12:0), no gene assigned.
- Cardiolipin (tetradodecanoyl, n-C12:0) + H2O => H+ + 1,2-didodecanoyl-sn-glycerol 3-phosphate + Phosphatidylglycerol (didodecanoyl, n-C12:0) in the periplasm. Cardiolipin hydrolase (periplasm, n-C12:0), no gene assigned.
- H2O + 1,2-didodecanoyl-sn-glycerol 3-phosphate => 1,2-Diacyl-sn-glycerol (didodecanoyl, n-C12:0) + Phosphate in the periplasm. Phosphatidate phosphatase (periplasmic, n-C12:0), no gene assigned.
- H2O + Phosphatidylglycerol (didodecanoyl, n-C12:0) => 1-Acyl-sn-glycero-3-phosphoglycerol (n-C12:0) + Dodecanoate (n-C12:0) + H+ in the periplasm. Phospholipase A2 (phosphatidylglycerol, n-C12:0) (periplasm), no gene assigned.
- 1-Acyl-sn-glycero-3-phosphoglycerol (n-C12:0) + H2O => Dodecanoate (n-C12:0) + Glycerophosphoglycerol + H+ in the periplasm. Lysophospholipase L1 (2-acylglycerophosphoglycerol, n-C12:0) (periplasm), no gene assigned.
- H2O + Phosphatidylglycerophosphate (ditetradecanoyl, n-C14:0) => Phosphatidylglycerol (ditetradecanoyl, n-C14:0) + Phosphate in the periplasm. Phosphatidylglycerol phosphate phosphatase (periplasm, n-C14:0), no gene assigned.
- H2O + Phosphatidylglycerol (ditetradecanoyl, n-C14:0) => 2-Acyl-sn-glycero-3-phosphoglycerol (n-C14:0) + H+ + Tetradecanoate (n-C14:0) in the periplasm. Phospholipase A1 (phosphatidylglycerol, n-C14:0) (periplasm), no gene assigned.
- H2O + Phosphatidylglycerophosphate (dihexadecanoyl, n-C16:0) => Phosphatidylglycerol (dihexadecanoyl, n-C16:0) + Phosphate in the periplasm. Phosphatidylglycerol phosphate phosphatase (periplasm, n-C16:0) (EC 3.1.3.27), no gene assigned.
- H2O + Phosphatidylglycerol (dihexadecanoyl, n-C16:0) => 2-Acyl-sn-glycero-3-phosphoglycerol (n-C16:0) + H+ + Hexadecanoate (n-C16:0) in the periplasm. Phospholipase A1 (phosphatidylglycerol, n-C16:0) (periplasm), no gene assigned.
- H2O + Phosphatidylglycerol (dihexadecanoyl, n-C16:0) => 1-Acyl-sn-glycero-3-phosphoglycerol (n-C16:0) + H+ + Hexadecanoate (n-C16:0) in the periplasm. Phospholipase A2 (phosphatidylglycerol, n-C16:0) (periplasm), no gene assigned.
- 1-Acyl-sn-glycero-3-phosphoglycerol (n-C16:0) + H2O => Glycerophosphoglycerol + H+ + Hexadecanoate (n-C16:0) in the periplasm. Lysophospholipase L1 (2-acylglycerophosphoglycerol, n-C16:0) (periplasm), no gene assigned.
- H2O + Phosphatidylglycerophosphate (dihexadec-9-enoyl, n-C16:1) => Phosphatidylglycerol (dihexadec-9-enoyl, n-C16:1) + Phosphate in the periplasm. Phosphatidylglycerol phosphate phosphatase (periplasm, n-C16:1) (EC 3.1.3.27), no gene assigned.
- H2O + Phosphatidylglycerol (dihexadec-9-enoyl, n-C16:1) => 2-Acyl-sn-glycero-3-phosphoglycerol (n-C16:1) + H+ + Hexadecenoate (n-C16:1) in the periplasm. Phospholipase A1 (phosphatidylglycerol, n-C16:1) (periplasm), no gene assigned.
- H2O + Phosphatidylglycerol (dihexadec-9-enoyl, n-C16:1) => 1-Acyl-sn-glycero-3-phosphoglycerol (n-C16:1) + H+ + Hexadecenoate (n-C16:1) in the periplasm. Phospholipase A2 (phosphatidylglycerol, n-C16:1) (periplasm), no gene assigned.
- 1-Acyl-sn-glycero-3-phosphoglycerol (n-C16:1) + H2O => Glycerophosphoglycerol + H+ + Hexadecenoate (n-C16:1) in the periplasm. Lysophospholipase L1 (2-acylglycerophosphoglycerol, n-C16:1) (periplasm), no gene assigned.
- H2O + Phosphatidylglycerophosphate (dioctadecanoyl, n-C18:0) => Phosphatidylglycerol (dioctadecanoyl, n-C18:0) + Phosphate in the periplasm. Phosphatidylglycerol phosphate phosphatase (periplasm, n-C18:0) (EC 3.1.3.27), no gene assigned.
- H2O + Phosphatidylglycerol (dioctadecanoyl, n-C18:0) => 2-Acyl-sn-glycero-3-phosphoglycerol (n-C18:0) + H+ + Octadecanoate (n-C18:0) in the periplasm. Phospholipase A1 (phosphatidylglycerol, n-C18:0) (periplasm), no gene assigned.
- H2O + Phosphatidylglycerophosphate (dioctadec-11-enoyl, n-C18:1) => Phosphatidylglycerol (dioctadec-11-enoyl, n-C18:1) + Phosphate in the periplasm. Phosphatidylglycerol phosphate phosphatase (periplasm, n-C18:1) (EC 3.1.3.27), no gene assigned.
- H2O + Phosphatidylglycerol (dioctadec-11-enoyl, n-C18:1) => 2-Acyl-sn-glycero-3-phosphoglycerol (n-C18:1) + H+ + Octadecenoate (n-C18:1) in the periplasm. Phospholipase A1 (phosphatidylglycerol, n-C18:1) (periplasm), no gene assigned.
- H2O + 1,2-ditetradecanoyl-sn-glycerol 3-phosphate => 2-tetradecanoyl-sn-glycerol 3-phosphate + Tetradecanoate (n-C14:0) in the periplasm. Phospholipase A1 (phosphatidate, n-C14:0) (periplasm) (EC 3.1.1.32), no gene assigned.
- H2O + 1,2-dioctadec-11-enoyl-sn-glycerol 3-phosphate => 2-octadec-11-enoyl-sn-glycerol 3-phosphate + Octadecenoate (n-C18:1) in the periplasm. Phospholipase A1 (phosphatidate, n-C18:1) (periplasm), no gene assigned.
- H2O + Phosphatidylethanolamine (didodecanoyl, n-C12:0) => 2-Acyl-sn-glycero-3-phosphoethanolamine (n-C12:0) + Dodecanoate (n-C12:0) + H+ in the periplasm. Phospholipase A1 (phosphatidylethanolamine, n-C12:0) (periplasm), no gene assigned.
- H2O + Phosphatidylethanolamine (ditetradecanoyl, n-C14:0) => 2-Acyl-sn-glycero-3-phosphoethanolamine (n-C14:0) + H+ + Tetradecanoate (n-C14:0) in the periplasm. Phospholipase A1 (phosphatidylethanolamine, n-C14:0) (periplasm), no gene assigned.
- H2O + Phosphatidylethanolamine (ditetradec-7-enoyl, n-C14:1) => 2-Acyl-sn-glycero-3-phosphoethanolamine (n-C14:1) + H+ + Tetradecenoate (n-C14:1) in the periplasm. Phospholipase A1 (phosphatidylethanolamine, n-C14:1) (periplasm), no gene assigned.
- H2O + Phosphatidylethanolamine (dihexadecanoyl, n-C16:0) => 2-Acyl-sn-glycero-3-phosphoethanolamine (n-C16:0) + H+ + Hexadecanoate (n-C16:0) in the periplasm. Phospholipase A1 (phosphatidylethanolamine, n-C16:0) (periplasm) (EC 3.1.1.32), no gene assigned.
- H2O + Phosphatidylethanolamine (dihexadec-9enoyl, n-C16:1) => 2-Acyl-sn-glycero-3-phosphoethanolamine (n-C16:1) + H+ + Hexadecenoate (n-C16:1) in the periplasm. Phospholipase A1 (phosphatidylethanolamine, n-C16:1) (periplasm), no gene assigned.
- H2O + Phosphatidylethanolamine (dioctadecanoyl, n-C18:0) => 2-Acyl-sn-glycero-3-phosphoethanolamine (n-C18:0) + H+ + Octadecanoate (n-C18:0) in the periplasm. Phospholipase A1 (phosphatidylethanolamine, n-C18:0) (periplasm) (EC 3.1.1.32), no gene assigned.
- H2O + Phosphatidylethanolamine (dioctadec-11-enoyl, n-C18:1) => 2-Acyl-sn-glycero-3-phosphoethanolamine (n-C18:1) + H+ + Octadecenoate (n-C18:1) in the periplasm. Phospholipase A1 (phosphatidylethanolamine, n-C18:1) (periplasm), no gene assigned.
- H2O + 1,2-ditetradec-7-enoyl-sn-glycerol 3-phosphate => 1-tetradec-7-enoyl-sn-glycerol 3-phosphate + H+ + Tetradecenoate (n-C14:1) in the periplasm. Phospholipase A2 (phosphatidate, n-C14:1) (periplasm) (EC 3.1.1.4), no gene assigned.
- 1-tetradec-7-enoyl-sn-glycerol 3-phosphate + H2O => Glycerol 3-phosphate + H+ + Tetradecenoate (n-C14:1) in the periplasm. Lysophospholipase L1 (2-acylglycerophosphotidate, n-C14:1) (periplasm) (EC 3.1.1.5), no gene assigned.

Genes: WP_092240630.1, WP_092241481.1, WP_092242302.1, WP_025233198.1, WP_025232866.1, WP_025232851.1, WP_092244597.1, WP_092249433.1, WP_092248903.1, WP_092250000.1, WP_092241958.1, WP_092241990.1, WP_092243299.1, WP_092241783.1, WP_092241377.1, WP_092249516.1